BiGGr 562_33717: Pyruvate metabolism
Organism: Escherichia coli (genome 562.33717)
9 reactions and 34 genes.
The model file names no subsystems; reactions are grouped by the subsystem or pathway that their identifiers have in BiGG, VMH, KEGG or MetaCyc, so a group may be only a fragment of its pathway.

1. acetate kinase, EC 2.7.2.1, 2.7.2.15
   acetate + ATP(4-) <-> acetyl phosphate(2-) + ADP(3-)  (cytosol)
   Genes: GPCPAJDF_01442 or GPCPAJDF_01892 or GPCPAJDF_00637
   Rhea 11352

2. phosphotransacetylase, EC 2.3.1.8
   acetyl-CoA(4-) + phosphate <-> acetyl phosphate(2-) + coenzyme A(4-)  (cytosol)
   Genes: GPCPAJDF_01441 or GPCPAJDF_01284
   Rhea 19521

3. acetaldehyde dehydrogenase (acetylating), EC 1.2.1.10
   acetaldehyde + coenzyme A(4-) + NAD(1-) <-> acetyl-CoA(4-) + hydron + NADH(2-)  (cytosol)
   Genes: GPCPAJDF_03395 or GPCPAJDF_02508
   Rhea 23288

4. alcohol dehydrogenase (ethanol), EC 1.1.1.1, 1.1.1.71
   ethanol + NAD(1-) <-> acetaldehyde + hydron + NADH(2-)  (cytosol)
   Genes: GPCPAJDF_02508 or GPCPAJDF_02266
   Rhea 25290

5. oxaloacetate decarboxylase, EC 1.1.1.38, 1.1.1.40, 4.1.1.3
   hydron + oxaloacetate(2-) -> CO2 + pyruvate  (cytosol)
   Genes: GPCPAJDF_01891
   Rhea 15641

6. pyruvate formate lyase, EC 2.3.1.54
   coenzyme A(4-) + pyruvate -> acetyl-CoA(4-) + formate  (cytosol)
   Genes: (GPCPAJDF_02845 and GPCPAJDF_02844) or (GPCPAJDF_02845 and GPCPAJDF_00638) or (GPCPAJDF_04181 and GPCPAJDF_04180) or (GPCPAJDF_02845 and GPCPAJDF_02844 and GPCPAJDF_01160)
   Rhea 11844

7. Formate-hydrogen lyase
   formate + hydron -> CO2 + dihydrogen  (cytosol)
   Genes: (GPCPAJDF_04047 and GPCPAJDF_01251 and GPCPAJDF_01253 and GPCPAJDF_01255 and GPCPAJDF_01258 and GPCPAJDF_01257 and GPCPAJDF_01254 and GPCPAJDF_01250 and GPCPAJDF_01252 and GPCPAJDF_01256 and GPCPAJDF_01259) or (GPCPAJDF_04047 and GPCPAJDF_01024 and GPCPAJDF_01023 and GPCPAJDF_01022 and GPCPAJDF_01026 and GPCPAJDF_01025 and GPCPAJDF_01027)
   Rhea 27610 Closed in the default model.

8. D-lactate dehydrogenase, EC 1.1.1.28
   (R)-lactate + NAD(1-) <-> hydron + NADH(2-) + pyruvate  (cytosol)
   Genes: GPCPAJDF_02365
   Rhea 16369

9. acetyl-CoA synthetase, EC 6.2.1.1
   acetate + ATP(4-) + coenzyme A(4-) -> acetyl-CoA(4-) + adenosine 5'-monophosphate(2-) + diphosphate(3-)  (cytosol)
   Genes: GPCPAJDF_04058
   Rhea 23176